Listeria_monocytogenes_serotype_7_SLCC_2482 (opencobra/cobratoolbox): Vitamin B12 metabolism
Organism: Listeria monocytogenes serotype 7
35 reactions and 22 genes.

1. Cobinamide adenyltransferase, EC 2.5.1.17
   ATP + Cobinamide + H+ ⇌ Adenosyl cobinamide + triphosphate(5-)  (cytosol)
   Genes: 863767.5.peg.1257 or 863767.5.peg.1211

2. Adenosyl cobinamide kinase, EC 2.7.1.156
   Adenosyl cobinamide + ATP → Adenosyl cobinamide phosphate + ADP + H+  (cytosol)
   Genes: 863767.5.peg.1193

3. Adenosyl cobinamide phosphate guanyltransferase, EC 2.7.7.62
   Adenosyl cobinamide phosphate + GTP + H+ → Adenosine-GDP-cobinamide + Diphosphate  (cytosol)
   Genes: 863767.5.peg.1193

4. Adenosylcobalamin 5-phosphate synthase, EC 2.7.8.26
   Adenosine-GDP-cobinamide + N1-(alpha-D-ribosyl)-5,6-dimethylbenzimidazole → Adenosylcobalamin + GMP + H+  (cytosol)
   Genes: 863767.5.peg.1194

5. cob(I)alamin adenosyltransferase, EC 2.5.1.17
   ATP + Cob(I)alamin + H+ ⇌ Adenosylcobalamin + triphosphate(5-)  (cytosol)
   Genes: 863767.5.peg.1257 or 863767.5.peg.1211

6. Adenosyl cobinamide kinase (GTP)
   Adenosyl cobinamide + GTP → Adenosyl cobinamide phosphate + GDP + H+  (cytosol)
   Genes: 863767.5.peg.1193

7. NADH cobIIalamin oxidoreductase
   2 Cob(I)alamin + H+ + NAD+ ⇌ 2 Cob(II)alamin + NADH  (cytosol)
   Genes: 863767.5.peg.1188

8. Oxygen Independent coproporphyrinogen-III oxidase, EC 1.3.98.3, 1.3.99.22
   2 S-Adenosyl-L-methionine + Coproporphyrinogen III → 2 CO2 + 2 5-Deoxyadenosine + 2 L-methionine + Protoporphyrinogen IX  (cytosol)

9. protoporphyrinogen oxidase (anaerobic), EC 1.3.3.4
   3 Fumarate + Protoporphyrinogen IX → Protoporphyrin + 3 Succinate  (cytosol)

10. cob(I)yrinic acid a,c-diamide adenosyltransferase, EC 2.5.1.17
   ATP + Cob(I)yrinate a,c diamide + H+ → Adenosyl cobyrinate diamide + triphosphate(5-)  (cytosol)
   Genes: 863767.5.peg.1257 or 863767.5.peg.1211

11. adenosylcobyric acid synthase (glutamine-hydrolysing), EC 6.3.5.10
   Adenosyl cobyrinate diamide + 4 ATP + 4 L-glutamine + 4 H2O → adenosyl-cobyric acid + 4 ADP + 4 L-glutamate(1-) + 4 H+ + 4 phosphate  (cytosol)
   Genes: 863767.5.peg.1256

12. adenosylcobinamide-phosphate synthase, EC 6.3.1.10
   adenosyl-cobyric acid + 1-Aminopropan-2-ol + ATP → Adenosyl cobinamide + ADP + H+ + phosphate  (cytosol)
   Genes: 863767.5.peg.1240

13. adenosylcobinamide-phosphate synthase, EC 6.3.1.10
   adenosyl-cobyric acid + D-1-Aminopropan-2-ol O-phosphate + ATP → Adenosyl cobinamide phosphate + ADP + H+ + phosphate  (cytosol)
   Genes: 863767.5.peg.1240

14. L threonine kinase, EC 2.7.1.177
   ATP + L-threonine → ADP + H+ + L-Threonine O-3-phosphate  (cytosol)
   Genes: 863767.5.peg.1217

15. threonine-phosphate decarboxylase
   H+ + L-Threonine O-3-phosphate → D-1-Aminopropan-2-ol O-phosphate + CO2  (cytosol)
   Genes: 863767.5.peg.1216

16. precorrin-3B C17-methyltransferase, EC 2.1.1.131
   S-Adenosyl-L-methionine + Precorrin 3B → S-Adenosyl-L-homocysteine + 3 H+ + Precorrin 4  (cytosol)
   Genes: 863767.5.peg.1247

17. precorrin-4 C11-methyltransferase, EC 2.1.1.133
   S-Adenosyl-L-methionine + Precorrin 4 → S-Adenosyl-L-homocysteine + H+ + Precorrin 5  (cytosol)
   Genes: 863767.5.peg.1245

18. precorrin-6A reductase, EC 1.3.1.54
   H+ + NADPH + Precorrin 6A → NADP+ + Precorrin 6B  (cytosol)
   Genes: 863767.5.peg.1248

19. precorrin-6Y C5,15-methyltransferase (decarboxylating), EC 2.1.1.132
   2 S-Adenosyl-L-methionine + Precorrin 6B → 2 S-Adenosyl-L-homocysteine + CO2 + 2 H+ + Precorrin 8  (cytosol)
   Genes: 863767.5.peg.1243 or 863767.5.peg.1244

20. precorrin-8X methylmutase, EC 5.4.99.61
   H+ + Precorrin 8 → Hydrogenobyrinate  (cytosol)
   Genes: 863767.5.peg.1241

21. Hydrogenobyrinate  <=> Hydrogenobyrinate a,c diamide
   2 ATP + 2 L-glutamine + H2O + Hydrogenobyrinate → 2 ADP + 2 L-glutamate(1-) + H+ + Hydrogenobyrinate a,c diamide + Diphosphate  (cytosol)
   Genes: 863767.5.peg.1239

22. alpha-ribazole 5-phosphate phosphatase, EC 3.1.3.73
   N1-(5-Phospho-alpha-D-ribosyl)-5,6-dimethylbenzimidazole + H2O → phosphate + N1-(alpha-D-ribosyl)-5,6-dimethylbenzimidazole  (cytosol)
   Genes: 863767.5.peg.1195

23. uroporphyrinogen methyltransferase, EC 2.1.1.107
   2 S-Adenosyl-L-methionine + Uroporphyrinogen III → 2 S-Adenosyl-L-homocysteine + dihydrosirohydrochlorin + H+  (cytosol)
   Genes: 863767.5.peg.1249

24. precorrin-2 C20-methyltransferase, EC 2.1.1.130
   S-Adenosyl-L-methionine + dihydrosirohydrochlorin → S-Adenosyl-L-homocysteine + H+ + Precorrin 3 A  (cytosol)
   Genes: 863767.5.peg.1251

25. sirohydrochlorin dehydrogenase (NAD), EC 1.3.1.76
   dihydrosirohydrochlorin + NAD+ → H+ + NADH + sirohydrochlorin  (cytosol)
   Genes: 863767.5.peg.1249 or 863767.5.peg.1187

26. sirohydrochlorin cobaltochelatase, irreversible
   Co2+ + sirohydrochlorin → cobalt-precorrin 2 + H+  (cytosol)
   Genes: 863767.5.peg.1250

27. precorrin-2 C20-methyltransferase, EC 2.1.1.151
   S-Adenosyl-L-methionine + cobalt-precorrin 2 → S-Adenosyl-L-homocysteine + cobalt-precorrin 3 + H+  (cytosol)
   Genes: 863767.5.peg.1251

28. precorrin-3B C17-methyltransferase, EC 2.1.1.131
   S-Adenosyl-L-methionine + cobalt-precorrin 3 → S-Adenosyl-L-homocysteine + cobalt-precorrin 4  (cytosol)
   Genes: 863767.5.peg.1247

29. precorrin-4 C11-methyltransferase, EC 2.1.1.133
   S-Adenosyl-L-methionine + cobalt-precorrin 4 → S-Adenosyl-L-homocysteine + cobalt-precorrin 5 + H+  (cytosol)
   Genes: 863767.5.peg.1245

30. precorrin-5 C1-methyltransferase, EC 2.1.1.-
   S-Adenosyl-L-methionine + cobalt-precorrin 5 + H2O → acetaldehyde + S-Adenosyl-L-homocysteine + cobalt-precorrin 6 + H+  (cytosol)
   Genes: 863767.5.peg.1246

31. precorrin-6A reductase, EC 1.3.1.54
   cobalt-precorrin 6 + H+ + NADPH → cobalt-dihydro-precorrin 6 + NADP+  (cytosol)
   Genes: 863767.5.peg.1248

32. precorrin-6Y C5,15-methyltransferase (decarboxylating), EC 2.1.1.132
   2 S-Adenosyl-L-methionine + cobalt-dihydro-precorrin 6 → 2 S-Adenosyl-L-homocysteine + CO2 + cobalt-precorrin 8 + H+  (cytosol)
   Genes: 863767.5.peg.1244

33. precorrin-8X methylmutase, EC 5.4.99.60
   cobalt-precorrin 8 ⇌ Cobyrinate  (cytosol)
   Genes: 863767.5.peg.1241

34. Cob(II)yrinate a,c-diamide synthase (glutamine-hydrolysing)
   2 ATP + Cobyrinate + 2 L-glutamine + H2O → 2 ADP + Cob(II)yrinate a,c diamide + 2 L-glutamate(1-) + H+ + Diphosphate  (cytosol)
   Genes: 863767.5.peg.1239

35. sirohydrochlorin ferrochelatase, EC 4.99.1.4
   Fe2+ + sirohydrochlorin → 3 H+ + Siroheme  (cytosol)

Genes: 863767.5.peg.1193, 863767.5.peg.1240, 863767.5.peg.1256, 863767.5.peg.1194, 863767.5.peg.1257, 863767.5.peg.1211, 863767.5.peg.1188, 863767.5.peg.1251, 863767.5.peg.1247, 863767.5.peg.1245, 863767.5.peg.1246, 863767.5.peg.1244, 863767.5.peg.1248, 863767.5.peg.1241, 863767.5.peg.1239, 863767.5.peg.1217, 863767.5.peg.1243, 863767.5.peg.1195, 863767.5.peg.1250, 863767.5.peg.1249, 863767.5.peg.1187, 863767.5.peg.1216